Deoxyribose and Deoxynucleoside Catabolism in Escherichia coli K-12
Subsystem of Escherichia_coli_K12_SEED_model (yw595/SEED), a genome-scale metabolic model of Escherichia coli K-12. It holds 6 reactions and 6 genes.

- Phosphate + H+ + Deoxyguanosine ⇌ Guanine + deoxyribose-1-phosphate in the cytosol. Deoxyguanosine:orthophosphate ribosyltransferase (EC 2.4.2.4), encoded by (peg.4292) or (peg.2374).
- Phosphate + H+ + Deoxyadenosine ⇌ Adenine + deoxyribose-1-phosphate in the cytosol. Deoxyadenosine:orthophosphate ribosyltransferase (EC 2.4.2.4), encoded by (peg.4292) or (peg.2374).
- deoxyribose-1-phosphate ⇌ deoxyribose-5-phosphate in the cytosol. 2-Deoxy-D-ribose 1-phosphate 1,5-phosphomutase (EC 5.4.2.7), encoded by peg.4291.
- deoxyribose-5-phosphate ⇌ Acetaldehyde + Glyceraldehyde3-phosphate in the cytosol. 2-Deoxy-D-ribose-5-phosphate acetaldehyde-lyase (EC 4.1.2.4), encoded by peg.4289.
- ADP + deoxyribose-5-phosphate ⇌ ATP + Thyminose in the cytosol. Deoxyribokinase (EC 2.7.1.15), encoded by peg.3690.
- Ribose 1-phosphate ⇌ ribose-5-phosphate in the cytosol. D-Ribose 1,5-phosphomutase (EC 5.4.2.7), encoded by (peg.4291) or (peg.3315).